One subsystem of filtered-Reactions.tbl (DriesClose/Validation-PaRMMoSaHN), a genome-scale metabolic model of an organism or community that the file does not name: 9 reactions and 5 genes.

reaction | equation | compartment | EC | gene rule | PMID
GTP 7,8-8,9-dihydrolase (diphosphate-forming) | 3 H2O + GTP → PPi + 3 H+ + Formate + 2,5-Diamino-6-(5'-phosphoribosylamino)-4-pyrimidineone | cytosol | 3.5.4.25 | MAHDIM_06030 | -
2,5-Diamino-6-hydroxy-4-(5-phosphoribosylamino)-pyrimidine 2-aminohydrolase | H2O + H+ + 2,5-Diamino-6-(5'-phosphoribosylamino)-4-pyrimidineone → NH3 + 5-Amino-6--5-phosphoribosylaminouracil | cytosol | 3.5.4.26 | MAHDIM_06020 | -
5-amino-6-(5-phosphoribitylamino)uracil:NADP+ 1'-oxidoreductase | NADP + 5-Amino-6--5-phosphoribitylaminouracil ⇌ H+ + NADPH + 5-Amino-6--5-phosphoribosylaminouracil | cytosol | 1.1.1.193 | MAHDIM_06020 | -
D-ribulose 5-phosphate formate-lyase (L-3,4-dihydroxybutan-2-one 4-phosphate-forming) | D-Ribulose5-phosphate → H+ + Formate + 3-4-dihydroxy-2-butanone4-phosphate | cytosol | 4.1.99.12 | MAHDIM_06030 | -
5-amino-6-(D-ribitylamino)uracil butanedionetransferase | 4--1-D-Ribitylamino-5-aminouracil + 3-4-dihydroxy-2-butanone4-phosphate ⇌ 2 H2O + Phosphate + H+ + 6-7-Dimethyl-8--1-D-ribityllumazine | cytosol | 2.5.1.78 | MAHDIM_06035 | -
6,7-Dimethyl-8-(1-D-ribityl)lumazine:6,7-dimethyl-8-(1-D-ribityl)lumazine 2,3-butanediyltransferase | H+ + 2 6-7-Dimethyl-8--1-D-ribityllumazine → Riboflavin + 4--1-D-Ribitylamino-5-aminouracil | cytosol | 2.5.1.9 | MAHDIM_06025 | -
ATP:riboflavin 5'-phosphotransferase | Riboflavin + ATP → H+ + ADP + FMN | cytosol | 2.7.1.26 | MAHDIM_06435 | -
ATP:FMN adenylyltransferase | ATP + FMN ⇌ PPi + FAD | cytosol | 2.7.7.2 | MAHDIM_06435 | -
2,5-diamino-6-ribitylamino-4(3H)-pyrimidinone 5'-phosphate deaminase | H2O + H+ + 2,5-diamino-6-ribitylamino-4(3H)-pyrimidinone 5'-phosphate → NH3 + 5-Amino-6--5-phosphoribitylaminouracil | cytosol | 3.5.4.26 | MAHDIM_06020 | -

Subsystem: flavin biosynthesis I (bacteria and plants)